agita_genomic (mishakula-group/Dechloromonas_agitata_GSM): TCA cycle V (2-oxoglutarate synthase)
Organism: an organism or community that the file does not name
25 reactions and 11 genes.

reaction | equation | compartment | EC | gene rule | PMID
(S)-malate:NAD+ oxidoreductase | NAD-c0 + L-Malate-c0 <-> H+-c0 + NADH-c0 + Oxaloacetate-c0 | cytosol | 1.1.1.37 | NZ_KI912532_1_2234819_2233836 | -
oxalosuccinate carboxy-lyase (2-oxoglutarate-forming) | H+-c0 + Oxalosuccinate-c0 -> CO2-c0 + 2-Oxoglutarate-c0 | cytosol | 1.1.1.42 | NZ_KI912532_1_3490346_3489117 or NZ_KI912532_1_3493968_3491752 | -
2-oxoglutarate synthase | H+-c0 + CO2-c0 + Succinyl-CoA-c0 + 2 Reducedferredoxin-c0 <-> 2-Oxoglutarate-c0 + CoA-c0 + 2 Oxidizedferredoxin-c0 | cytosol | 1.2.7.3, 1.2.7.9 | - | -
Succinate:CoA ligase (ADP-forming) | ATP-c0 + CoA-c0 + Succinate-c0 <-> Phosphate-c0 + ADP-c0 + Succinyl-CoA-c0 | cytosol | 6.2.1.5 | NZ_KI912532_1_1792599_1793756 and NZ_KI912532_1_1793771_1794661 | -
Itaconate:CoA ligase (ADP-forming) | H+-c0 + ATP-c0 + CoA-c0 + Itaconate-c0 <-> Phosphate-c0 + ADP-c0 + Itaconyl-CoA-c0 | cytosol | 6.2.1.5 | NZ_KI912532_1_1792599_1793756 and NZ_KI912532_1_1793771_1794661 | -
Isocitrate:NADP+ oxidoreductase | NADP-c0 + Isocitrate-c0 <-> H+-c0 + NADPH-c0 + Oxalosuccinate-c0 | cytosol | 1.1.1.42 | NZ_KI912532_1_3490346_3489117 or NZ_KI912532_1_3493968_3491752 | -
Isocitrate:NADP+ oxidoreductase | NADP-c0 + D-threo-Isocitric acid <-> H+-c0 + NADPH-c0 + Oxalosuccinate-c0 | cytosol | 1.1.1.42 | NZ_KI912532_1_3490346_3489117 or NZ_KI912532_1_3493968_3491752 | -
Isocitrate:NADP+ oxidoreductase | NADP-c0 + D-erythro-Isocitric acid <-> H+-c0 + NADPH-c0 + Oxalosuccinate-c0 | cytosol | 1.1.1.42 | NZ_KI912532_1_3490346_3489117 or NZ_KI912532_1_3493968_3491752 | -
acetyl-CoA:oxaloacetate C-acetyltransferase (thioester-hydrolysing) | H2O-c0 + Acetyl-CoA-c0 + Oxaloacetate-c0 -> H+-c0 + CoA-c0 + Citrate-c0 | cytosol | 2.3.3.3, 2.3.3.16, 2.3.3.1, 4.1.3.7 | NZ_KI912532_1_2239483_2240769 | -
citrate hydroxymutase | Citrate-c0 <-> Isocitrate-c0 | cytosol | 4.2.1.3, 4.2.1.4 | NZ_KI912532_1_2220418_2223006 | -
Isocitrate:NADP+ oxidoreductase (decarboxylating) | NADP-c0 + Isocitrate-c0 -> CO2-c0 + 2-Oxoglutarate-c0 + NADPH-c0 | cytosol | 1.1.1.42 | NZ_KI912532_1_3490346_3489117 or NZ_KI912532_1_3493968_3491752 | -
isocitrate hydro-lyase (cis-aconitate-forming) | Isocitrate-c0 <-> H2O-c0 + cis-Aconitate-c0 | cytosol | 4.2.1.3, 4.2.1.4 | NZ_KI912532_1_2220418_2223006 | -
citrate hydro-lyase (cis-aconitate-forming) | Citrate-c0 <-> H2O-c0 + cis-Aconitate-c0 | cytosol | 4.2.1.3, 4.2.1.4 | NZ_KI912532_1_2220418_2223006 | -
isocitrate hydro-lyase (cis-aconitate-forming) | D-threo-Isocitric acid <-> H2O-c0 + cis-Aconitate-c0 | cytosol | 4.2.1.3, 4.2.1.4 | NZ_KI912532_1_2220418_2223006 | -
isocitrate hydro-lyase (cis-aconitate-forming) | D-erythro-Isocitric acid <-> H2O-c0 + cis-Aconitate-c0 | cytosol | 4.2.1.3, 4.2.1.4 | NZ_KI912532_1_2220418_2223006 | -
(S)-malate hydro-lyase (fumarate-forming) | L-Malate-c0 <-> H2O-c0 + Fumarate-c0 | cytosol | 4.2.1.2 | - | -
fumarate reductase | Fumarate-c0 + Menaquinol 8-c0 -> Succinate-c0 + Menaquinone 8-c0 | cytosol | 1.3.5.1 | NZ_KI912532_1_2236645_2238426 or NZ_KI912532_1_2238457_2239143 or NZ_KI912532_1_3283462_3284115 or NZ_KI912532_1_3284198_3286096 | -
fumarate reductase complex (i.e. FRD, involved in anaerobic respiration, repressed in aerobic respiration) | Succinate-c0 + Ubiquinone-8-c0 -> Fumarate-c0 + Ubiquinol-8-c0 | cytosol | 1.3.5.1 | NZ_KI912532_1_2236645_2238426 or NZ_KI912532_1_2238457_2239143 or NZ_KI912532_1_3283462_3284115 or NZ_KI912532_1_3284198_3286096 | -
fumarate reductase | Fumarate-c0 + 2-Demethylmenaquinol 8-c0 -> Succinate-c0 + 2-Demethylmenaquinone 8-c0 | cytosol | 1.3.5.1 | NZ_KI912532_1_2236645_2238426 or NZ_KI912532_1_2238457_2239143 or NZ_KI912532_1_3283462_3284115 or NZ_KI912532_1_3284198_3286096 | -
succinate dehydrogenase (menaquinol 7:0 proton) | Fumarate-c0 [cytosol] + mql7 [extracellular] <-> Succinate-c0 [cytosol] + Menaquinone 7-e0 [extracellular] | several | 1.3.5.1 | NZ_KI912532_1_2236645_2238426 or NZ_KI912532_1_2238457_2239143 or NZ_KI912532_1_3283462_3284115 or NZ_KI912532_1_3284198_3286096 | -
succinate dehydrogenase (methylmenaquinol 7: 0proton) | Fumarate-c0 [cytosol] + methymenaquinol 7 [extracellular] -> Succinate-c0 [cytosol] + methylmenaquinone 7 [extracellular] | several | 1.3.5.1 | NZ_KI912532_1_2236645_2238426 or NZ_KI912532_1_2238457_2239143 or NZ_KI912532_1_3283462_3284115 or NZ_KI912532_1_3284198_3286096 | -
citrate hydroxymutase | Citrate-c0 <-> D-threo-Isocitric acid | cytosol | 4.2.1.3, 4.2.1.4 | NZ_KI912532_1_2220418_2223006 | -
Isocitrate:NADP+ oxidoreductase (decarboxylating) | NADP-c0 + D-threo-Isocitric acid -> CO2-c0 + 2-Oxoglutarate-c0 + NADPH-c0 | cytosol | 1.1.1.42 | NZ_KI912532_1_3490346_3489117 or NZ_KI912532_1_3493968_3491752 | -
citrate hydroxymutase | Citrate-c0 <-> D-erythro-Isocitric acid | cytosol | 4.2.1.3, 4.2.1.4 | NZ_KI912532_1_2220418_2223006 | -
Isocitrate:NADP+ oxidoreductase (decarboxylating) | NADP-c0 + D-erythro-Isocitric acid -> CO2-c0 + 2-Oxoglutarate-c0 + NADPH-c0 | cytosol | 1.1.1.42 | NZ_KI912532_1_3490346_3489117 or NZ_KI912532_1_3493968_3491752 | -

Genes: NZ_KI912532_1_3490346_3489117, NZ_KI912532_1_3493968_3491752, NZ_KI912532_1_2234819_2233836, NZ_KI912532_1_2239483_2240769, NZ_KI912532_1_1792599_1793756, NZ_KI912532_1_1793771_1794661, NZ_KI912532_1_2220418_2223006, NZ_KI912532_1_2236645_2238426, NZ_KI912532_1_2238457_2239143, NZ_KI912532_1_3283462_3284115, NZ_KI912532_1_3284198_3286096